Histidine metabolism in Archaeoglobus fulgidus (strain ATCC 49558 / VC-16 / DSM 4304 / JCM 9628 / NBRC 100126)
Subsystem of Path2Models BMID000000140871, a genome-scale metabolic model of Archaeoglobus fulgidus (strain ATCC 49558 / VC-16 / DSM 4304 / JCM 9628 / NBRC 100126). It holds 11 reactions and 21 genes.
The model assigns no subsystems; reactions are grouped by the KEGG pathway of their KEGG reaction, so a group may be only a fragment of its pathway. Arrows are two-way because the pipeline did not curate directions.

1. 1-(5-phospho-D-ribosyl)-ATP:diphosphate phospho-alpha-D-ribosyl-transferase (MNXR55088_i), EC 2.4.2.17
   ATP + 5-phosphoribosyl diphosphate <-> diphosphate(3-) + 1-(5-phospho-D-ribosyl)-ATP  (intracellular)
   Genes: hisG [AF0590] or MetaCyc_GJBC_604_MONOMER

2. Phosphoribosyl-ATP pyrophosphohydrolase (MNXR4426_i), EC 3.6.1.31
   H(+) + diphosphate(3-) + 1-(5-phosphoribosyl)-5'-AMP <-> 1-(5-phospho-D-ribosyl)-ATP + H2O  (intracellular)
   Genes: MetaCyc_GJBC_1986_MONOMER

3. 5-Amino-2-oxopentanoate:2-oxoglutarate aminotransferase (MNXR31722_i), EC 2.6.1.9
   3-(imidazol-4-yl)-2-oxopropyl phosphate(2-) + L-glutamate <-> L-histidinol phosphate(1-) + 2-oxoglutarate  (intracellular)
   Genes: hisC [AF2002] or hisC [AF2024] or MetaCyc_GJBC_2042_MONOMER or MetaCyc_GJBC_2065_MONOMER

4. L-Histidinol-phosphate phosphohydrolase (MNXR2969_i), EC 3.1.3.15
   L-histidinol(1+) + phosphate <-> L-histidinol phosphate(1-) + H2O  (intracellular)
   Genes: MetaCyc_GJBC_1007_MONOMER

5. D-erythro-1-(Imidazol-4-yl)glycerol 3-phosphate hydro-lyase (MNXR3090_i), EC 4.2.1.19
   3-(imidazol-4-yl)-2-oxopropyl phosphate(2-) + H2O <-> D-erythro-1-(imidazol-4-yl)glycerol 3-phosphate(2-)  (intracellular)
   Genes: AF_RS04990 [AF0985] or MetaCyc_GJBC_1007_MONOMER

6. R04558 (MNXR31741_i), EC 2.4.2.-, 4.1.3.-
   H(+) + D-erythro-1-(imidazol-4-yl)glycerol 3-phosphate(2-) + 5-amino-1-(5-phospho-D-ribosyl)imidazole-4-carboxamide(2-) + L-glutamate <-> 5-[(5-phospho-1-deoxy-D-ribulos-1-ylimino)methylamino]-1-(5-phospho-D-ribosyl)imidazole-4-carboxamide + L-glutamine zwitterion  (intracellular)
   Genes: hisF [AF0819] or hisH [AF2265] or MetaCyc_GJBC_837_MONOMER or MetaCyc_GJBC_2314_MONOMER

7. N-(5'-Phospho-D-ribosylformimino)-5-amino-1- (5''-phospho-D-ribosyl)-4-imidazolecarboxamide ketol-isomerase (MNXR4439_i), EC 5.3.1.16
   1-(5-phospho-D-ribosyl)-5-[(5-phospho-D-ribosylamino)methylideneamino]imidazole-4-carboxamide(4-) <-> 5-[(5-phospho-1-deoxy-D-ribulos-1-ylimino)methylamino]-1-(5-phospho-D-ribosyl)imidazole-4-carboxamide  (intracellular)
   Genes: AF_RS03620 [AF0713] or hisA [AF0986] or MetaCyc_GJBC_729_MONOMER or MetaCyc_GJBC_1008_MONOMER

8. 1-(5-phospho-D-ribosyl)-AMP 1,6-hydrolase (MNXR4424_i), EC 3.5.4.19
   1-(5-phospho-D-ribosyl)-5-[(5-phospho-D-ribosylamino)methylideneamino]imidazole-4-carboxamide(4-) <-> 1-(5-phosphoribosyl)-5'-AMP + H2O  (intracellular)
   Genes: hisI [AF1950] or MetaCyc_GJBC_1986_MONOMER

9. S-adenosyl-L-methionine:L-histidine N-methyltransferase (MNXR790_i), EC 2.1.1.-
   H(+) + S-adenosyl-L-homocysteine + N(pros)-methyl-L-histidine <-> L-histidine zwitterion + S-adenosyl-L-methionine  (intracellular)
   Genes: AF_RS02180 [AF0429] or AF_RS07100 [AF1409]

10. L-histidinal:NAD+ oxidoreductase (MNXR59227_i), EC 1.1.1.23
   H2O + L-histidinal + NAD(+) <-> 2 H(+) + NADH(2-) + L-histidine zwitterion  (intracellular)
   Genes: hisD [AF0212] or MetaCyc_GJBC_216_MONOMER

11. L-Histidinol:NAD+ oxidoreductase (MNXR58251_i), EC 1.1.1.23
   H(+) + NADH(2-) + L-histidinal <-> L-histidinol(1+) + NAD(+)  (intracellular)
   Genes: hisD [AF0212] or MetaCyc_GJBC_216_MONOMER

Genes: hisG, MetaCyc_GJBC_604_MONOMER, hisD, MetaCyc_GJBC_216_MONOMER, hisC, MetaCyc_GJBC_2042_MONOMER, MetaCyc_GJBC_2065_MONOMER, AF_RS04990, MetaCyc_GJBC_1007_MONOMER, AF_RS03620, hisA, MetaCyc_GJBC_729_MONOMER, MetaCyc_GJBC_1008_MONOMER, hisI, MetaCyc_GJBC_1986_MONOMER, hisF, hisH, MetaCyc_GJBC_837_MONOMER, MetaCyc_GJBC_2314_MONOMER, AF_RS02180, AF_RS07100